Cardiolipin Biosynthesis CL(22:5(7Z,10Z,13Z,16Z,19Z)/14:0/16:0/20:4(5Z,8Z,11Z,14Z)) (SMP0673554)

Organism: Rattus norvegicus
Category: Metabolite Pathway / Metabolic
Propagated by homology from SMP0229

Description:
Cardiolipin (CL) is an important component of the inner mitochondrial membrane where it constitutes about 20% of the total lipid composition. It is essential for the optimal function of numerous enzymes that are involved in mitochondrial energy metabolism (Wikipedia). Cardiolipin biosynthesis occurs mainly in the mitochondria, but there also exists an alternative synthesis route for CDP-diacylglycerol that takes place in the endoplasmic reticulum. This second route may supplement this pathway. All membrane-localized enzymes are coloured dark green in the image. First, dihydroxyacetone phosphate (or glycerone phosphate) from glycolysis is used by the cytosolic enzyme glycerol-3-phosphate dehydrogenase [NAD(+)] to synthesize sn-glycerol 3-phosphate. Second, the mitochondrial outer membrane enzyme glycerol-3-phosphate acyltransferase esterifies an acyl-group to the sn-1 position of sn-glycerol 3-phosphate to form 1-acyl-sn-glycerol 3-phosphate (lysophosphatidic acid or LPA). Third, the enzyme 1-acyl-sn-glycerol-3-phosphate acyltransferase converts LPA into phosphatidic acid (PA or 1,2-diacyl-sn-glycerol 3-phosphate) by esterifying an acyl-group to the sn-2 position of the glycerol backbone. PA is then transferred to the inner mitochondrial membrane to continue cardiolipin synthesis. Fourth, magnesium-dependent phosphatidate cytidylyltransferase catalyzes the conversion of PA into CDP-diacylglycerol. Fifth, CDP-diacylglycerol--glycerol-3-phosphate 3-phosphatidyltransferase synthesizes phosphatidylglycerophosphate (PGP). Sixth, phosphatidylglycerophosphatase and protein-tyrosine phosphatase dephosphorylates PGP to form phosphatidylglycerol (PG). Last, cardiolipin synthase catalyzes the synthesis of cardiolipin by transferring a phosphatidyl group from a second CDP-diacylglycerol to PG. It requires a divalent metal cation cofactor.

References:
PMID 15057822, PMID 22673903, PMID 15489334, PMID 15632090